One subsystem of Mycoplasma genitalium G-37 SEED model (ModelSEED/ProjectNotebooks), a genome-scale metabolic model of Mycoplasmoides genitalium: 4 reactions and 4 genes.

1. Nicotinamide-nucleotide:pyrophosphate, EC 2.4.2.12
   PPi + Nicotinamide ribonucleotide <-> H+ + PRPP + Nicotinamide  (cytosol)
   Genes: peg.37

2. ATP:nicotinamide-nucleotide adenylyltransferase, EC 2.7.7.1
   ATP + Nicotinate ribonucleotide <-> PPi + Deamido-NAD  (cytosol)
   Genes: peg.246

3. Deamino-NAD+:ammonia ligase (AMP-forming), EC 6.3.1.5
   ATP + NH3 + Deamido-NAD -> NAD + PPi + AMP  (cytosol)
   Genes: peg.398

4. ATP:NAD+ 2'-phosphotransferase, EC 2.7.1.23
   ATP + NAD <-> NADP + ADP  (cytosol)
   Genes: peg.130

Subsystem: NAD and NADP cofactor biosynthesis global